One carbon pool by folate - Streptococcus ilei I-G2
KEGG pathway sig00670
Organism: Streptococcus ilei I-G2 (Prokaryotes > Bacteria > Bacilli > Streptococcus)
Projected from a reference pathway through KEGG orthologs, so not all of it need apply to this organism.
Class: Metabolism > Metabolism of cofactors and vitamins

C1-unit interconversion, prokaryotes (module M00140, complete in this genome)
1. Tetrahydrofolate <=> 5,10-Methylenetetrahydrofolate. 5,10-Methylenetetrahydrofolate + Glycine + H2O <=> Tetrahydrofolate + L-Serine (R00945, EC 2.1.2.1). Catalysed by glycine hydroxymethyltransferase: N596_03345, N596_02510.
2. 5,10-Methylenetetrahydrofolate <=> 5,10-Methenyltetrahydrofolate. 5,10-Methylenetetrahydrofolate + NADP+ <=> 5,10-Methenyltetrahydrofolate + NADPH (R01220, EC 1.5.1.5). Catalysed by methylenetetrahydrofolate dehydrogenase (NADP+) / methenyltetrahydrofolate cyclohydrolase: N596_00355.
3. 5,10-Methenyltetrahydrofolate <=> 10-Formyltetrahydrofolate. 5,10-Methenyltetrahydrofolate + H2O <=> 10-Formyltetrahydrofolate + H+ (R01655, EC 3.5.4.9). Catalysed by methylenetetrahydrofolate dehydrogenase (NADP+) / methenyltetrahydrofolate cyclohydrolase: N596_00355; methenyltetrahydrofolate cyclohydrolase: N596_05535.
4. 10-Formyltetrahydrofolate <=> Tetrahydrofolate. Tetrahydrofolate + Formate + ATP <=> ADP + Orthophosphate + 10-Formyltetrahydrofolate (R00943, EC 6.3.4.3). Catalysed by formate--tetrahydrofolate ligase: N596_02320, N596_05540.

Further reactions
  5,10-Methylenetetrahydrofolate <=> Dihydrofolate. dUMP + 5,10-Methylenetetrahydrofolate <=> Dihydrofolate + dTMP (R02101, EC 2.1.1.45). Catalysed by thymidylate synthase: N596_02725.
  Dihydrofolate <=> Tetrahydrofolate. Tetrahydrofolate + NAD+ <=> Dihydrofolate + NADH + H+ (R00936, EC 1.5.1.3). Catalysed by dihydrofolate reductase: N596_02715.
  Dihydrofolate <=> Tetrahydrofolate. Tetrahydrofolate + NADP+ <=> Dihydrofolate + NADPH + H+ (R00939, EC 1.5.1.3). Catalysed by dihydrofolate reductase: N596_02715.
  5,10-Methylenetetrahydrofolate => 5-Methyltetrahydrofolate. 5-Methyltetrahydrofolate + NAD+ <=> 5,10-Methylenetetrahydrofolate + NADH + H+ (R07168, EC 1.5.1.54). Catalysed by methylenetetrahydrofolate reductase (NADH): N596_05570.
  Folinic acid => 5,10-Methenyltetrahydrofolate. ATP + Folinic acid + H+ <=> ADP + Orthophosphate + 5,10-Methenyltetrahydrofolate (R02301, EC 6.3.3.2). Catalysed by glutamate formiminotransferase / 5-formyltetrahydrofolate cyclo-ligase: N596_05530; 5-formyltetrahydrofolate cyclo-ligase: N596_06505.
  5-Formiminotetrahydrofolate <=> Tetrahydrofolate. 5-Formiminotetrahydrofolate + L-Glutamate <=> Tetrahydrofolate + N-Formimino-L-glutamate (R02287, EC 2.1.2.5). Catalysed by glutamate formiminotransferase / 5-formyltetrahydrofolate cyclo-ligase: N596_05530.
  5,10-Methenyltetrahydrofolate => Tetrahydrofolate. 5'-Phosphoribosylglycinamide + 5,10-Methenyltetrahydrofolate + H2O <=> 5'-Phosphoribosyl-N-formylglycinamide + Tetrahydrofolate (R04326, EC 2.1.2.2). Catalysed by phosphoribosylglycinamide formyltransferase 1: N596_07490.
  Folinic acid => Tetrahydrofolate. Folinic acid + L-Glutamate <=> Tetrahydrofolate + N-Formyl-L-glutamate (R03189, EC 2.1.2.5). Catalysed by glutamate formiminotransferase / 5-formyltetrahydrofolate cyclo-ligase: N596_05530.
  10-Formyltetrahydrofolate => Tetrahydrofolate. L-Methionyl-tRNA + 10-Formyltetrahydrofolate <=> Tetrahydrofolate + N-Formylmethionyl-tRNA (R03940, EC 2.1.2.9). Catalysed by methionyl-tRNA formyltransferase: N596_09655.
  10-Formyltetrahydrofolate <=> Tetrahydrofolate. 10-Formyltetrahydrofolate + 5'-Phosphoribosylglycinamide <=> Tetrahydrofolate + 5'-Phosphoribosyl-N-formylglycinamide (R04325, EC 2.1.2.2). Catalysed by phosphoribosylglycinamide formyltransferase 1: N596_07490.
  10-Formyltetrahydrofolate <=> Tetrahydrofolate. 10-Formyltetrahydrofolate + 1-(5'-Phosphoribosyl)-5-amino-4-imidazolecarboxamide <=> Tetrahydrofolate + 1-(5'-Phosphoribosyl)-5-formamido-4-imidazolecarboxamide (R04560, EC 2.1.2.3). Catalysed by phosphoribosylaminoimidazolecarboxamide formyltransferase / IMP cyclohydrolase: N596_07495.
  Folate => Tetrahydrofolate. Tetrahydrofolate + 2 NAD+ <=> Folate + 2 NADH + 2 H+ (R00937, EC 1.5.1.3). Catalysed by dihydrofolate reductase: N596_02715.
  Folate => Tetrahydrofolate. Tetrahydrofolate + 2 NADP+ <=> Folate + 2 NADPH + 2 H+ (R00940, EC 1.5.1.3). Catalysed by dihydrofolate reductase: N596_02715.
  Folate <=> Dihydrofolate. Dihydrofolate + NAD+ <=> Folate + NADH + H+ (R02235, EC 1.5.1.3). Catalysed by dihydrofolate reductase: N596_02715.
  Folate <=> Dihydrofolate. Dihydrofolate + NADP+ <=> Folate + NADPH + H+ (R02236, EC 1.5.1.3). Catalysed by dihydrofolate reductase: N596_02715.

Modules complete in this genome
  C1-unit interconversion, prokaryotes (M00140)
